AGORA2 Helicobacter bilis ATCC 43879: Glycerophospholipid metabolism (part 1 of 2)
Organism: Helicobacter bilis ATCC 43879
203 reactions and 13 genes.
Reactions are grouped by the subsystem they have in other AGORA2 strains.

1. S-adenosylhomocysteine nucleosidase, EC 3.2.2.9
   S-Adenosyl-L-homocysteine + Water => Adenine + S-Ribosyl-L-homocysteine  (cytoplasm)

2. 14-methyl-hexa-decanoyl-ACP[acyl-carrier-protein] transferase, EC 2.3.1.180
   14-methyl-hexa-decanoyl-ACP + Coenzyme A <=> acyl carrier protein + fa12coa,Anteiso-C17:0 CoA Anteisoheptadecanoyl-CoA  (cytoplasm)
   Genes: 613026.4.peg.1910

3. 2-methylbutanoyl-CoA[acyl-carrier-protein] transferase, EC 2.3.1.180
   2-methylbutanoyl-CoA(4-) + acyl carrier protein <=> 2-methylbutanoyl-ACP,2-methylbutyryl-ACP + Coenzyme A  (cytoplasm)
   Genes: 613026.4.peg.1910

4. 12-methyl-tetra-decanoyl-ACP[acyl-carrier-protein] transferase, EC 2.3.1.180
   12-methyl-tetra-decanoyl-ACP + Coenzyme A <=> acyl carrier protein + fa4coa,Anteiso-C15:0 CoA Anteisopentadecanoyl-CoA  (cytoplasm)
   Genes: 613026.4.peg.1910

5. 2-methylpropionyl-CoA[acyl-carrier-protein] transferase, EC 2.3.1.180
   acyl carrier protein + isobutyryl-CoA(4-) <=> 2-methylpropionyl-ACP,isobutyryl-ACP + Coenzyme A  (cytoplasm)
   Genes: 613026.4.peg.1910

6. 14-methyl-pentadecanoyl-ACP[acyl-carrier-protein] transferase, EC 2.3.1.180
   14-methyl-pentadecanoyl-ACP + Coenzyme A <=> acyl carrier protein + fa6coa,Iso-C16:0 CoA Isohexadecanoyl-CoA  (cytoplasm)
   Genes: 613026.4.peg.1910

7. 15-methyl-hexa-decanoyl-ACP[acyl-carrier-protein] transferase, EC 2.3.1.180
   15-methyl-hexa-decanoyl-ACP + Coenzyme A <=> acyl carrier protein + fa11coa, Iso-C17:0 CoA Isoheptadecanoyl-CoA  (cytoplasm)
   Genes: 613026.4.peg.1910

8. 13-methyl-tetra-decanoyl-ACP[acyl-carrier-protein] transferase, EC 2.3.1.180
   13-methyl-tetra-decanoyl-ACP + Coenzyme A <=> acyl carrier protein + fa3coa,Iso-C15:0 CoA Isopentadecanoyl-CoA  (cytoplasm)
   Genes: 613026.4.peg.1910

9. 12-methyl-tridecanoyl-ACP[acyl-carrier-protein] transferase, EC 2.3.1.180
   12-methyl-tridecanoyl-ACP + Coenzyme A <=> acyl carrier protein + fa1coa,Iso-C14:0 CoA Isotetradecanoyl-CoA  (cytoplasm)
   Genes: 613026.4.peg.1910

10. 3-methylbutanoyl-CoA[acyl-carrier-protein] transferase, EC 2.3.1.180
   acyl carrier protein + Isovaleryl-CoA <=> 3-methylbutanoyl-ACP,isovaleryl-ACP + Coenzyme A  (cytoplasm)
   Genes: 613026.4.peg.1910

11. hexadecanoyl-ACP[acyl-carrier-protein] transferase, EC 2.3.1.180
   Coenzyme A + Palmitoyl-ACP (n-C16:0ACP) <=> acyl carrier protein + Palmitoyl-CoA (n-C16:0CoA)  (cytoplasm)
   Genes: 613026.4.peg.1910

12. stearyl-ACP[acyl-carrier-protein] transferase, EC 2.3.1.180
   Coenzyme A + Octadecanoyl-ACP (n-C18:0ACP) <=> acyl carrier protein + Stearoyl-CoA (n-C18:0CoA)  (cytoplasm)
   Genes: 613026.4.peg.1910

13. tetradecanoyl-ACP[acyl-carrier-protein] transferase, EC 2.3.1.180
   Coenzyme A + Myristoyl-ACP (n-C14:0ACP) <=> acyl carrier protein + Tetradecanoyl-CoA (n-C14:0CoA)  (cytoplasm)
   Genes: 613026.4.peg.1910

14. myristoyl-1-acylglycerol-3-phosphate O-acyltransferase, EC 2.3.1.51
   1-tetradecanoyl-sn-glycerol 3-phosphate + Tetradecanoyl-CoA (n-C14:0CoA) => Coenzyme A + 1,2-ditetradecanoyl-sn-glycerol 3-phosphate  (cytoplasm)
   Genes: 613026.4.peg.244

15. CDP-diacylglycerol synthetase (n-C14:0), EC 2.7.7.41
   CTP + proton + 1,2-ditetradecanoyl-sn-glycerol 3-phosphate => CDP-1,2-ditetradecanoylglycerol + Diphosphate  (cytoplasm)
   Genes: 613026.4.peg.287

16. Phosphatidylglycerol synthase (n-C14:0), EC 2.7.8.5
   CDP-1,2-ditetradecanoylglycerol + Glycerol 3-phosphate => CMP + proton + Phosphatidylglycerophosphate (ditetradecanoyl, n-C14:0)  (cytoplasm)
   Genes: 613026.4.peg.694

17. Phosphatidylserine syntase (n-C14:0), EC 2.7.8.8
   CDP-1,2-ditetradecanoylglycerol + L-serine => CMP + proton + phosphatidylserine (ditetradecanoyl, n-C14:0)  (cytoplasm)
   Genes: 613026.4.peg.525

18. Phosphatidylserine decarboxylase (n-C14:0), EC 4.1.1.65
   proton + phosphatidylserine (ditetradecanoyl, n-C14:0) => Carbon dioxide + phosphatidylethanolamine (ditetradecanoyl, n-C14:0)  (cytoplasm)
   Genes: 613026.4.peg.1788

19. Phospholipase A1 (phosphatidylethanolamine, n-C14:0), EC 3.1.1.32
   Water + phosphatidylethanolamine (ditetradecanoyl, n-C14:0) => 2-Acyl-sn-glycero-3-phosphoethanolamine (n-C14:0) + proton + tetradecanoate (n-C14:0)  (cytoplasm)
   Genes: 613026.4.peg.1390

20. Lysophospholipase L2 (2-acylglycerophosphoethanolamine, n-C14:0), EC 3.1.1.5
   2-Acyl-sn-glycero-3-phosphoethanolamine (n-C14:0) + Water => sn-Glycero-3-phosphoethanolamine + proton + tetradecanoate (n-C14:0)  (cytoplasm)
   Genes: 613026.4.peg.645

21. Phospholipase A2 (phosphatidylethanolamine, n-C14:0), EC 3.1.1.4
   Water + phosphatidylethanolamine (ditetradecanoyl, n-C14:0) => 1-Acyl-sn-glycero-3-phosphoethanolamine (n-C14:0) + proton + tetradecanoate (n-C14:0)  (cytoplasm)
   Genes: 613026.4.peg.1390

22. Lysophospholipase L1 (2-acylglycerophosphoethanolamine, n-C14:0), EC 3.1.1.5
   1-Acyl-sn-glycero-3-phosphoethanolamine (n-C14:0) + Water => sn-Glycero-3-phosphoethanolamine + proton + tetradecanoate (n-C14:0)  (cytoplasm)
   Genes: 613026.4.peg.645

23. Phospholipase A1 (phosphatidate, n-C14:0), EC 3.1.1.32
   Water + 1,2-ditetradecanoyl-sn-glycerol 3-phosphate => 2-tetradecanoyl-sn-glycerol 3-phosphate + tetradecanoate (n-C14:0)  (cytoplasm)
   Genes: 613026.4.peg.1390

24. Lysophospholipase L2 (2-acylglycerophosphotidate, n-C14:0), EC 3.1.1.5
   2-tetradecanoyl-sn-glycerol 3-phosphate + Water => Glycerol 3-phosphate + 2 proton + tetradecanoate (n-C14:0)  (cytoplasm)
   Genes: 613026.4.peg.645

25. glycerol-3-phosphate acyltransferase (C12:0), EC 2.3.1.15
   Dodecanoyl-ACP (n-C12:0ACP) + Glycerol 3-phosphate => 1-acyl-sn-glycerol 3-phosphate(2-) + acyl carrier protein  (cytoplasm)
   Genes: 613026.4.peg.161 and 613026.4.peg.1899

26. 1-tetradecanoyl-sn-glycerol 3-phosphate O-acyltransferase (n-C12:0), EC 2.3.1.51
   1-acyl-sn-glycerol 3-phosphate(2-) + Dodecanoyl-ACP (n-C12:0ACP) => acyl carrier protein + 1,2-didodecanoyl-sn-glycerol 3-phosphate  (cytoplasm)
   Genes: 613026.4.peg.244

27. CDP-diacylglycerol synthetase (n-C12:0), EC 2.7.7.41
   CTP + proton + 1,2-didodecanoyl-sn-glycerol 3-phosphate => CDP-1,2-didodecanoylglycerol + Diphosphate  (cytoplasm)
   Genes: 613026.4.peg.287

28. Phosphatidylglycerol synthase (n-C12:0), EC 2.7.8.5
   CDP-1,2-didodecanoylglycerol + Glycerol 3-phosphate => CMP + proton + Phosphatidylglycerophosphate (didodecanoyl, n-C12:0)  (cytoplasm)
   Genes: 613026.4.peg.694

29. Phosphatidylserine syntase (n-C12:0), EC 2.7.8.8
   CDP-1,2-didodecanoylglycerol + L-serine => CMP + proton + phosphatidylserine (didodecanoyl, n-C12:0)  (cytoplasm)
   Genes: 613026.4.peg.525

30. Phosphatidylserine decarboxylase (n-C12:0), EC 4.1.1.65
   proton + phosphatidylserine (didodecanoyl, n-C12:0) => Carbon dioxide + phosphatidylethanolamine (didodecanoyl, n-C12:0)  (cytoplasm)
   Genes: 613026.4.peg.1788

31. Phospholipase A1 (phosphatidylethanolamine, n-C12:0), EC 3.1.1.32
   Water + phosphatidylethanolamine (didodecanoyl, n-C12:0) => 2-Acyl-sn-glycero-3-phosphoethanolamine (n-C12:0) + laurate + proton  (cytoplasm)
   Genes: 613026.4.peg.1390

32. Lysophospholipase L2 (2-acylglycerophosphoethanolamine, n-C12:0), EC 3.1.1.5
   2-Acyl-sn-glycero-3-phosphoethanolamine (n-C12:0) + Water => laurate + sn-Glycero-3-phosphoethanolamine + proton  (cytoplasm)
   Genes: 613026.4.peg.645

33. Phospholipase A2 (phosphatidylethanolamine, n-C12:0), EC 3.1.1.4
   Water + phosphatidylethanolamine (didodecanoyl, n-C12:0) => 1-Acyl-sn-glycero-3-phosphoethanolamine (n-C12:0) + laurate + proton  (cytoplasm)
   Genes: 613026.4.peg.1390

34. Lysophospholipase L1 (2-acylglycerophosphoethanolamine, n-C12:0), EC 3.1.1.5
   1-Acyl-sn-glycero-3-phosphoethanolamine (n-C12:0) + Water => laurate + sn-Glycero-3-phosphoethanolamine + proton  (cytoplasm)
   Genes: 613026.4.peg.645

35. Phospholipase A1 (phosphatidate, n-C12:0), EC 3.1.1.32
   Water + 1,2-didodecanoyl-sn-glycerol 3-phosphate => 2-dodecanoyl-sn-glycerol 3-phosphate + laurate  (cytoplasm)
   Genes: 613026.4.peg.1390

36. Lysophospholipase L2 (2-acylglycerophosphotidate, n-C12:0), EC 3.1.1.5
   2-dodecanoyl-sn-glycerol 3-phosphate + Water => laurate + Glycerol 3-phosphate + 2 proton  (cytoplasm)
   Genes: 613026.4.peg.645

37. glycerol-3-phosphate acyltransferase (C14:0), EC 2.3.1.15
   Glycerol 3-phosphate + Myristoyl-ACP (n-C14:0ACP) => 1-tetradecanoyl-sn-glycerol 3-phosphate + acyl carrier protein  (cytoplasm)
   Genes: 613026.4.peg.161 and 613026.4.peg.1899

38. 1-tetradecanoyl-sn-glycerol 3-phosphate O-acyltransferase (n-C14:0), EC 2.3.1.51
   1-tetradecanoyl-sn-glycerol 3-phosphate + Myristoyl-ACP (n-C14:0ACP) => acyl carrier protein + 1,2-ditetradecanoyl-sn-glycerol 3-phosphate  (cytoplasm)
   Genes: 613026.4.peg.244

39. Phospholipase A2 (phosphatidate, n-C14:0), EC 3.1.1.4
   Water + 1,2-ditetradecanoyl-sn-glycerol 3-phosphate => 1-tetradecanoyl-sn-glycerol 3-phosphate + proton + tetradecanoate (n-C14:0)  (cytoplasm)
   Genes: 613026.4.peg.1390

40. Lysophospholipase L1 (2-acylglycerophosphotidate, n-C14:0), EC 3.1.1.5
   1-tetradecanoyl-sn-glycerol 3-phosphate + Water => Glycerol 3-phosphate + proton + tetradecanoate (n-C14:0)  (cytoplasm)
   Genes: 613026.4.peg.645

41. glycerol-3-phosphate acyltransferase (C14:1), EC 2.3.1.15
   Glycerol 3-phosphate + cis-tetradec-7-enoyl-[acyl-carrier protein] (n-C14:1) => 1-tetradec-7-enoyl-sn-glycerol 3-phosphate + acyl carrier protein  (cytoplasm)
   Genes: 613026.4.peg.161 and 613026.4.peg.1899

42. 1-tetradec-7-enoyl-sn-glycerol 3-phosphate O-acyltransferase (n-C14:1), EC 2.3.1.51
   1-tetradec-7-enoyl-sn-glycerol 3-phosphate + cis-tetradec-7-enoyl-[acyl-carrier protein] (n-C14:1) => acyl carrier protein + 1,2-ditetradec-7-enoyl-sn-glycerol 3-phosphate  (cytoplasm)
   Genes: 613026.4.peg.244

43. CDP-diacylglycerol synthetase (n-C14:1), EC 2.7.7.41
   CTP + proton + 1,2-ditetradec-7-enoyl-sn-glycerol 3-phosphate => CDP-1,2-ditetradec-7-enoylglycerol + Diphosphate  (cytoplasm)
   Genes: 613026.4.peg.287

44. Phosphatidylglycerol synthase (n-C14:1), EC 2.7.8.5
   CDP-1,2-ditetradec-7-enoylglycerol + Glycerol 3-phosphate => CMP + proton + Phosphatidylglycerophosphate (ditetradec-7-enoyl, n-C14:1)  (cytoplasm)
   Genes: 613026.4.peg.694

45. Phosphatidylserine syntase (n-C14:1), EC 2.7.8.8
   CDP-1,2-ditetradec-7-enoylglycerol + L-serine => CMP + proton + phosphatidylserine (ditetradec-7-enoyl, n-C14:1)  (cytoplasm)
   Genes: 613026.4.peg.525

46. Phosphatidylserine decarboxylase (n-C14:1), EC 4.1.1.65
   proton + phosphatidylserine (ditetradec-7-enoyl, n-C14:1) => Carbon dioxide + phosphatidylethanolamine (ditetradec-7-enoyl, n-C14:1)  (cytoplasm)
   Genes: 613026.4.peg.1788

47. Phospholipase A1 (phosphatidylethanolamine, n-C14:1), EC 3.1.1.32
   Water + phosphatidylethanolamine (ditetradec-7-enoyl, n-C14:1) => 2-Acyl-sn-glycero-3-phosphoethanolamine (n-C14:1) + proton + tetradecenoate (n-C14:1)  (cytoplasm)
   Genes: 613026.4.peg.1390

48. Lysophospholipase L2 (2-acylglycerophosphoethanolamine, n-C14:1), EC 3.1.1.5
   2-Acyl-sn-glycero-3-phosphoethanolamine (n-C14:1) + Water => sn-Glycero-3-phosphoethanolamine + proton + tetradecenoate (n-C14:1)  (cytoplasm)
   Genes: 613026.4.peg.645

49. Phospholipase A2 (phosphatidylethanolamine, n-C14:1), EC 3.1.1.4
   Water + phosphatidylethanolamine (ditetradec-7-enoyl, n-C14:1) => 1-Acyl-sn-glycero-3-phosphoethanolamine (n-C14:1) + proton + tetradecenoate (n-C14:1)  (cytoplasm)
   Genes: 613026.4.peg.1390

50. Lysophospholipase L1 (2-acylglycerophosphoethanolamine, n-C14:1), EC 3.1.1.5
   1-Acyl-sn-glycero-3-phosphoethanolamine (n-C14:1) + Water => sn-Glycero-3-phosphoethanolamine + proton + tetradecenoate (n-C14:1)  (cytoplasm)
   Genes: 613026.4.peg.645

51. Phospholipase A1 (phosphatidate, n-C14:1), EC 3.1.1.32
   Water + 1,2-ditetradec-7-enoyl-sn-glycerol 3-phosphate => 2-tetradec-7-enoyl-sn-glycerol 3-phosphate + tetradecenoate (n-C14:1)  (cytoplasm)
   Genes: 613026.4.peg.1390

52. Lysophospholipase L2 (2-acylglycerophosphotidate, n-C14:1), EC 3.1.1.5
   2-tetradec-7-enoyl-sn-glycerol 3-phosphate + Water => Glycerol 3-phosphate + 2 proton + tetradecenoate (n-C14:1)  (cytoplasm)
   Genes: 613026.4.peg.645

53. glycerol-3-phosphate acyltransferase (C16:0), EC 2.3.1.15
   Glycerol 3-phosphate + Palmitoyl-ACP (n-C16:0ACP) => 1-hexadecanoyl-sn-glycerol 3-phosphate + acyl carrier protein  (cytoplasm)
   Genes: 613026.4.peg.161 and 613026.4.peg.1899

54. palmitoyl-1-acylglycerol-3-phosphate O-acyltransferase, EC 2.3.1.51
   1-hexadecanoyl-sn-glycerol 3-phosphate + Palmitoyl-CoA (n-C16:0CoA) => Coenzyme A + 1,2-dihexadecanoyl-sn-glycerol 3-phosphate  (cytoplasm)
   Genes: 613026.4.peg.244

55. CDP-diacylglycerol synthetase (n-C16:0), EC 2.7.7.41
   CTP + proton + 1,2-dihexadecanoyl-sn-glycerol 3-phosphate => CDP-1,2-dihexadecanoylglycerol + Diphosphate  (cytoplasm)
   Genes: 613026.4.peg.287

56. Phosphatidylglycerol synthase (n-C16:0), EC 2.7.8.5
   CDP-1,2-dihexadecanoylglycerol + Glycerol 3-phosphate => CMP + proton + Phosphatidylglycerophosphate (dihexadecanoyl, n-C16:0)  (cytoplasm)
   Genes: 613026.4.peg.694

57. Phosphatidylserine syntase (n-C16:0), EC 2.7.8.8
   CDP-1,2-dihexadecanoylglycerol + L-serine => CMP + proton + phosphatidylserine (dihexadecanoyl, n-C16:0)  (cytoplasm)
   Genes: 613026.4.peg.525

58. Phosphatidylserine decarboxylase (n-C16:0), EC 4.1.1.65
   proton + phosphatidylserine (dihexadecanoyl, n-C16:0) => Carbon dioxide + phosphatidylethanolamine (dihexadecanoyl, n-C16:0)  (cytoplasm)
   Genes: 613026.4.peg.1788

59. Phospholipase A1 (phosphatidylethanolamine, n-C16:0), EC 3.1.1.32
   Water + phosphatidylethanolamine (dihexadecanoyl, n-C16:0) => 2-Acyl-sn-glycero-3-phosphoethanolamine (n-C16:0) + proton + Hexadecanoate (n-C16:0)  (cytoplasm)
   Genes: 613026.4.peg.1390

60. Lysophospholipase L2 (2-acylglycerophosphoethanolamine, n-C16:0), EC 3.1.1.5
   2-Acyl-sn-glycero-3-phosphoethanolamine (n-C16:0) + Water => sn-Glycero-3-phosphoethanolamine + proton + Hexadecanoate (n-C16:0)  (cytoplasm)
   Genes: 613026.4.peg.645

61. Phospholipase A2 (phosphatidylethanolamine, n-C16:0), EC 3.1.1.4
   Water + phosphatidylethanolamine (dihexadecanoyl, n-C16:0) => 1-Acyl-sn-glycero-3-phosphoethanolamine (n-C16:0) + proton + Hexadecanoate (n-C16:0)  (cytoplasm)
   Genes: 613026.4.peg.1390

62. Lysophospholipase L1 (2-acylglycerophosphoethanolamine, n-C16:0), EC 3.1.1.5
   1-Acyl-sn-glycero-3-phosphoethanolamine (n-C16:0) + Water => sn-Glycero-3-phosphoethanolamine + proton + Hexadecanoate (n-C16:0)  (cytoplasm)
   Genes: 613026.4.peg.645

63. Phospholipase A1 (phosphatidate, n-C16:0), EC 3.1.1.32
   Water + 1,2-dihexadecanoyl-sn-glycerol 3-phosphate => 2-hexadecanoyl-sn-glycerol 3-phosphate + Hexadecanoate (n-C16:0)  (cytoplasm)
   Genes: 613026.4.peg.1390

64. Lysophospholipase L2 (2-acylglycerophosphotidate, n-C16:0), EC 3.1.1.5
   2-hexadecanoyl-sn-glycerol 3-phosphate + Water => Glycerol 3-phosphate + 2 proton + Hexadecanoate (n-C16:0)  (cytoplasm)
   Genes: 613026.4.peg.645

65. glycerol-3-phosphate acyltransferase (C16:1), EC 2.3.1.15
   Glycerol 3-phosphate + cis-hexadec-9-enoyl-[acyl-carrier protein] (n-C16:1) => 1-hexadec-9-enoyl-sn-glycerol 3-phosphate + acyl carrier protein  (cytoplasm)
   Genes: 613026.4.peg.161 and 613026.4.peg.1899

66. 1-hexadec-7-enoyl-sn-glycerol 3-phosphate O-acyltransferase (n-C16:1), EC 2.3.1.51
   1-hexadec-9-enoyl-sn-glycerol 3-phosphate + cis-hexadec-9-enoyl-[acyl-carrier protein] (n-C16:1) => acyl carrier protein + 1,2-dihexadec-9-enoyl-sn-glycerol 3-phosphate  (cytoplasm)
   Genes: 613026.4.peg.244

67. CDP-diacylglycerol synthetase (n-C16:1), EC 2.7.7.41
   CTP + proton + 1,2-dihexadec-9-enoyl-sn-glycerol 3-phosphate => CDP-1,2-dihexadec-9-enoylglycerol + Diphosphate  (cytoplasm)
   Genes: 613026.4.peg.287

68. Phosphatidylglycerol synthase (n-C16:1), EC 2.7.8.5
   CDP-1,2-dihexadec-9-enoylglycerol + Glycerol 3-phosphate => CMP + proton + Phosphatidylglycerophosphate (dihexadec-9-enoyl, n-C16:1)  (cytoplasm)
   Genes: 613026.4.peg.694

69. Phosphatidylserine syntase (n-C16:1), EC 2.7.8.8
   CDP-1,2-dihexadec-9-enoylglycerol + L-serine => CMP + proton + phosphatidylserine (dihexadec-9-enoyl, n-C16:1)  (cytoplasm)
   Genes: 613026.4.peg.525

70. Phosphatidylserine decarboxylase (n-C16:1), EC 4.1.1.65
   proton + phosphatidylserine (dihexadec-9-enoyl, n-C16:1) => Carbon dioxide + phosphatidylethanolamine (dihexadec-9enoyl, n-C16:1)  (cytoplasm)
   Genes: 613026.4.peg.1788

71. Phospholipase A1 (phosphatidylethanolamine, n-C16:1), EC 3.1.1.32
   Water + phosphatidylethanolamine (dihexadec-9enoyl, n-C16:1) => 2-Acyl-sn-glycero-3-phosphoethanolamine (n-C16:1) + proton + Hexadecenoate (n-C16:1)  (cytoplasm)
   Genes: 613026.4.peg.1390

72. Lysophospholipase L2 (2-acylglycerophosphoethanolamine, n-C16:1), EC 3.1.1.5
   2-Acyl-sn-glycero-3-phosphoethanolamine (n-C16:1) + Water => sn-Glycero-3-phosphoethanolamine + proton + Hexadecenoate (n-C16:1)  (cytoplasm)
   Genes: 613026.4.peg.645

73. Phospholipase A2 (phosphatidylethanolamine, n-C16:1), EC 3.1.1.4
   Water + phosphatidylethanolamine (dihexadec-9enoyl, n-C16:1) => 1-Acyl-sn-glycero-3-phosphoethanolamine (n-C16:1) + proton + Hexadecenoate (n-C16:1)  (cytoplasm)
   Genes: 613026.4.peg.1390

74. Lysophospholipase L1 (2-acylglycerophosphoethanolamine, n-C16:1), EC 3.1.1.5
   1-Acyl-sn-glycero-3-phosphoethanolamine (n-C16:1) + Water => sn-Glycero-3-phosphoethanolamine + proton + Hexadecenoate (n-C16:1)  (cytoplasm)
   Genes: 613026.4.peg.645

75. Phospholipase A1 (phosphatidate, n-C16:1), EC 3.1.1.32
   Water + 1,2-dihexadec-9-enoyl-sn-glycerol 3-phosphate => 2-hexadec-9-enoyl-sn-glycerol 3-phosphate + Hexadecenoate (n-C16:1)  (cytoplasm)
   Genes: 613026.4.peg.1390

76. Lysophospholipase L2 (2-acylglycerophosphotidate, n-C16:1), EC 3.1.1.5
   2-hexadec-9-enoyl-sn-glycerol 3-phosphate + Water => Glycerol 3-phosphate + 2 proton + Hexadecenoate (n-C16:1)  (cytoplasm)
   Genes: 613026.4.peg.645

77. glycerol-3-phosphate acyltransferase (C18:0), EC 2.3.1.15
   Glycerol 3-phosphate + Octadecanoyl-ACP (n-C18:0ACP) => 1-octadecanoyl-sn-glycerol 3-phosphate + acyl carrier protein  (cytoplasm)
   Genes: 613026.4.peg.161 and 613026.4.peg.1899

78. stearoyl-1-acylglycerol-3-phosphate O-acyltransferase, EC 2.3.1.51
   1-octadecanoyl-sn-glycerol 3-phosphate + Stearoyl-CoA (n-C18:0CoA) => Coenzyme A + 1,2-dioctadecanoyl-sn-glycerol 3-phosphate  (cytoplasm)
   Genes: 613026.4.peg.244

79. CDP-diacylglycerol synthetase (n-C18:0), EC 2.7.7.41
   CTP + proton + 1,2-dioctadecanoyl-sn-glycerol 3-phosphate => CDP-1,2-dioctadecanoylglycerol + Diphosphate  (cytoplasm)
   Genes: 613026.4.peg.287

80. Phosphatidylglycerol synthase (n-C18:0), EC 2.7.8.5
   CDP-1,2-dioctadecanoylglycerol + Glycerol 3-phosphate => CMP + proton + Phosphatidylglycerophosphate (dioctadecanoyl, n-C18:0)  (cytoplasm)
   Genes: 613026.4.peg.694

81. Phosphatidylserine syntase (n-C18:0), EC 2.7.8.8
   CDP-1,2-dioctadecanoylglycerol + L-serine => CMP + proton + phosphatidylserine (dioctadecanoyl, n-C18:0)  (cytoplasm)
   Genes: 613026.4.peg.525

82. Phosphatidylserine decarboxylase (n-C18:0), EC 4.1.1.65
   proton + phosphatidylserine (dioctadecanoyl, n-C18:0) => Carbon dioxide + phosphatidylethanolamine (dioctadecanoyl, n-C18:0)  (cytoplasm)
   Genes: 613026.4.peg.1788

83. Phospholipase A2 (phosphatidylethanolamine, n-C18:0), EC 3.1.1.4
   Water + phosphatidylethanolamine (dioctadecanoyl, n-C18:0) => 1-Acyl-sn-glycero-3-phosphoethanolamine (n-C18:0) + proton + octadecanoate (n-C18:0)  (cytoplasm)
   Genes: 613026.4.peg.1390

84. Lysophospholipase L1 (2-acylglycerophosphoethanolamine, n-C18:0), EC 3.1.1.5
   1-Acyl-sn-glycero-3-phosphoethanolamine (n-C18:0) + Water => sn-Glycero-3-phosphoethanolamine + proton + octadecanoate (n-C18:0)  (cytoplasm)
   Genes: 613026.4.peg.645

85. Phospholipase A1 (phosphatidylethanolamine, n-C18:0), reversed, EC 3.1.1.32
   2-Acyl-sn-glycero-3-phosphoethanolamine (n-C18:0) + proton + octadecanoate (n-C18:0) => Water + phosphatidylethanolamine (dioctadecanoyl, n-C18:0)  (cytoplasm)
   Genes: 613026.4.peg.1390

86. Phospholipase A1 (phosphatidate, n-C18:0), EC 3.1.1.32
   Water + 1,2-dioctadecanoyl-sn-glycerol 3-phosphate => 2-octadecanoyl-sn-glycerol 3-phosphate + octadecanoate (n-C18:0)  (cytoplasm)
   Genes: 613026.4.peg.1390

87. Lysophospholipase L2 (2-acylglycerophosphotidate, n-C18:0), EC 3.1.1.5
   2-octadecanoyl-sn-glycerol 3-phosphate + Water => Glycerol 3-phosphate + 2 proton + octadecanoate (n-C18:0)  (cytoplasm)
   Genes: 613026.4.peg.645

88. glycerol-3-phosphate acyltransferase (C18:1), EC 2.3.1.15
   Glycerol 3-phosphate + cis-octadec-11-enoyl-[acyl-carrier protein] (n-C18:1) => 1-octadec-11-enoyl-sn-glycerol 3-phosphate + acyl carrier protein  (cytoplasm)
   Genes: 613026.4.peg.161 and 613026.4.peg.1899

89. 1-octadec-7-enoyl-sn-glycerol 3-phosphate O-acyltransferase (n-C18:1), EC 2.3.1.51
   1-octadec-11-enoyl-sn-glycerol 3-phosphate + cis-octadec-11-enoyl-[acyl-carrier protein] (n-C18:1) => acyl carrier protein + 1,2-dioctadec-11-enoyl-sn-glycerol 3-phosphate  (cytoplasm)
   Genes: 613026.4.peg.244

90. CDP-diacylglycerol synthetase (n-C18:1), EC 2.7.7.41
   CTP + proton + 1,2-dioctadec-11-enoyl-sn-glycerol 3-phosphate => CDP-1,2-dioctadec-11-enoylglycerol + Diphosphate  (cytoplasm)
   Genes: 613026.4.peg.287

91. Phosphatidylglycerol synthase (n-C18:1), EC 2.7.8.5
   CDP-1,2-dioctadec-11-enoylglycerol + Glycerol 3-phosphate => CMP + proton + Phosphatidylglycerophosphate (dioctadec-11-enoyl, n-C18:1)  (cytoplasm)
   Genes: 613026.4.peg.694

92. Phosphatidylserine syntase (n-C18:1), EC 2.7.8.8
   CDP-1,2-dioctadec-11-enoylglycerol + L-serine => CMP + proton + phosphatidylserine (dioctadec-11-enoyl, n-C18:1)  (cytoplasm)
   Genes: 613026.4.peg.525

93. Phosphatidylserine decarboxylase (n-C18:1), EC 4.1.1.65
   proton + phosphatidylserine (dioctadec-11-enoyl, n-C18:1) => Carbon dioxide + phosphatidylethanolamine (dioctadec-11-enoyl, n-C18:1)  (cytoplasm)
   Genes: 613026.4.peg.1788

94. Phospholipase A1 (phosphatidylethanolamine, n-C18:1), EC 3.1.1.32
   Water + phosphatidylethanolamine (dioctadec-11-enoyl, n-C18:1) => 2-Acyl-sn-glycero-3-phosphoethanolamine (n-C18:1) + proton + octadecenoate (n-C18:1)  (cytoplasm)
   Genes: 613026.4.peg.1390

95. Lysophospholipase L2 (2-acylglycerophosphoethanolamine, n-C18:1), EC 3.1.1.5
   2-Acyl-sn-glycero-3-phosphoethanolamine (n-C18:1) + Water => sn-Glycero-3-phosphoethanolamine + proton + octadecenoate (n-C18:1)  (cytoplasm)
   Genes: 613026.4.peg.645

96. Phospholipase A2 (phosphatidylethanolamine, n-C18:1), EC 3.1.1.4
   Water + phosphatidylethanolamine (dioctadec-11-enoyl, n-C18:1) => 1-Acyl-sn-glycero-3-phosphoethanolamine (n-C18:1) + proton + octadecenoate (n-C18:1)  (cytoplasm)
   Genes: 613026.4.peg.1390

97. Lysophospholipase L1 (2-acylglycerophosphoethanolamine, n-C18:1), EC 3.1.1.5
   1-Acyl-sn-glycero-3-phosphoethanolamine (n-C18:1) + Water => sn-Glycero-3-phosphoethanolamine + proton + octadecenoate (n-C18:1)  (cytoplasm)
   Genes: 613026.4.peg.645

98. Phospholipase A1 (phosphatidate, n-C18:1), EC 3.1.1.32
   Water + 1,2-dioctadec-11-enoyl-sn-glycerol 3-phosphate => 2-octadec-11-enoyl-sn-glycerol 3-phosphate + octadecenoate (n-C18:1)  (cytoplasm)
   Genes: 613026.4.peg.1390

99. Lysophospholipase L2 (2-acylglycerophosphotidate, n-C18:1), EC 3.1.1.5
   2-octadec-11-enoyl-sn-glycerol 3-phosphate + Water => Glycerol 3-phosphate + 2 proton + octadecenoate (n-C18:1)  (cytoplasm)
   Genes: 613026.4.peg.645

100. anteisopentadecanoyl-glycerol-3-phosphate O-acyltransferase, EC 2.3.1.15
   fa4coa,Anteiso-C15:0 CoA Anteisopentadecanoyl-CoA + Glycerol 3-phosphate + proton => 1-anteisopentadecanoyl-sn-glycerol 3-phosphate (12-methyl-tetradecanoyl, anteiso-C15) + Coenzyme A  (cytoplasm)
   Genes: 613026.4.peg.161 and 613026.4.peg.1899

101. anteisopentadecanoyl-1-acylglycerol-3-phosphate O-acyltransferase, EC 2.3.1.51
   1-anteisopentadecanoyl-sn-glycerol 3-phosphate (12-methyl-tetradecanoyl, anteiso-C15) + fa4coa,Anteiso-C15:0 CoA Anteisopentadecanoyl-CoA => Coenzyme A + proton + 1,2-dianteisopentadecanoyl-sn-glycerol 3-phosphate (12-methyl-tetradecanoyl, anteiso-C15)  (cytoplasm)
   Genes: 613026.4.peg.244

102. anteisopentadecanoyl-phosphatidate cytidylyltransferase, EC 2.7.7.41
   CTP + proton + 1,2-dianteisopentadecanoyl-sn-glycerol 3-phosphate (12-methyl-tetradecanoyl, anteiso-C15) => CDP-1,2-dianteisopentadecanoylglycerol (12-methyl-tetradecanoyl, anteiso-C15) + Diphosphate  (cytoplasm)
   Genes: 613026.4.peg.287

103. anteisopentadecanoyl-CDPdiacylglycerolsn-glycerol-3-phosphate 3-phosphatidyltransferase, EC 2.7.8.5
   CDP-1,2-dianteisopentadecanoylglycerol (12-methyl-tetradecanoyl, anteiso-C15) + Glycerol 3-phosphate => CMP + proton + Phosphatidylglycerophosphate (12-methyl-tetradecanoyl, anteiso-C15)  (cytoplasm)
   Genes: 613026.4.peg.694

104. anteisopentadecanoyl-CDPdiacylglycerol-serine O-phosphatidyltransferase, EC 2.7.8.8
   CDP-1,2-dianteisopentadecanoylglycerol (12-methyl-tetradecanoyl, anteiso-C15) + L-serine => CMP + proton + Phosphatidylserine (12-methyl-tetradecanoyl, anteiso-C15)  (cytoplasm)
   Genes: 613026.4.peg.525

105. anteisopentadecanoyl-phosphatidylserine decarboxylase, EC 4.1.1.65
   proton + Phosphatidylserine (12-methyl-tetradecanoyl, anteiso-C15) => Carbon dioxide + Phosphatidylethanolamine (12-methyl-tetradecanoyl, anteiso-C15)  (cytoplasm)
   Genes: 613026.4.peg.1788